Phospholipid Biosynthesis CL(14:0/18:1(9Z)/14:0/14:0) (SMP0655669)

Organism: Oxalobacter formigenes OXCC13
Category: Metabolite Pathway / Metabolic
Propagated by homology from SMP0001060

Summary
Phospholipids are membrane components in E. coli. The major phospholipids of E. coli are phosphatidylethanolamine, phosphatidylglycerol, and cardiolipin. All phospholipids contain sn-glycerol-3-phosphate esterified with fatty acids at the sn-1 and sn-2 positions. The reaction starts from a glycerone phosphate (dihydroxyacetone phosphate) produced in glycolysis. The glycerone phosphate is transformed into an sn-glycerol 3-phosphate (glycerol 3 phosphate) by NADPH-driven glycerol-3-phosphate dehydrogenase. sn-Glycerol 3-phosphate is transformed to a 1-acyl-sn-glycerol 3-phosphate (lysophosphatidic acid). This can be achieved by an sn-glycerol-3-phosphate acyltransferase that interacts either with a long-chain acyl-CoA or with an acyl-[acp]. The 1-acyl-sn-glycerol 3-phosphate is transformed into a 1,2-diacyl-sn-glycerol 3-phosphate (phosphatidic acid) through a 1-acylglycerol-3-phosphate O-acyltransferase. This compound is then converted into a CPD-diacylglycerol through a CTP phosphatidate cytididyltransferase. CPD-diacylglycerol can be transformed either into an L-1-phosphatidylserine or an L-1-phosphatidylglycerol-phosphate through a phosphatidylserine synthase or a phosphatidylglycerophosphate synthase, respectively. The L-1-phosphatidylserine transforms into L-1-phosphatidylethanolamine through a phosphatidylserine decarboxylase. On the other hand, L-1-phosphatidylglycerol-phosphate gets transformed into an L-1-phosphatidyl-glycerol through a phosphatidylglycerophosphatase. These 2 products combine to produce a cardiolipin and an ethanolamine. The L-1 phosphatidyl-glycerol can also interact with cardiolipin synthase resulting in a glycerol and a cardiolipin.